One subsystem of iSMUL-20150609-smul33 (euba/BacArena), a genome-scale metabolic model of an organism or community that the file does not name: 3 reactions and 20 genes.

reaction | equation | compartment | EC | gene rule | PMID
fumarate reductase (quinol) EC-1.3.5.4 | menaquinol-6 + fumarate <-> succinate + menaquinone-6 | cytosol | 1.3.5.1 | SMUL_0550 and SMUL_0551 and SMUL_0552 | -
cytochrome-c oxidase EC-1.9.3.1 | oxygen [cytosol] + 8 H+ [cytosol] + 4 a reduced c-type cytochrome [cytosol] -> 4 H+ [periplasm] + 4 an oxidized c-type cytochrome [cytosol] + 2 H2O [cytosol] | several | - | (SMUL_2652 and SMUL_2653 and SMUL_2654 and SMUL_2655) or SMUL_1187 or (SMUL_0920 and SMUL_0921 and SMUL_0922 and SMUL_0923) | -
quinol-cytochrome-c reductase EC-1.10.2.2 | 2 an oxidized c-type cytochrome [cytosol] + menaquinol-6 [cytosol] + 2 H+ [cytosol] -> 4 H+ [periplasm] + menaquinone-6 [cytosol] + 2 a reduced c-type cytochrome [cytosol] | several | - | (SMUL_0612 and SMUL_0613) or (SMUL_0957 and SMUL_0958 and SMUL_0959) or (SMUL_2521 and SMUL_2522 and SMUL_2523) | -

Subsystem: aerobic respiration (cytochrome c)